Pathway: Degradation of flavonoids - Burkholderia sp. KJ006
KEGG pathway buk00946
Organism: Burkholderia sp. KJ006 (Prokaryotes > Bacteria > Betaproteobacteria > Burkholderia)
The steps and any description are KEGG's general ones. This genome's genes are matched to them by orthology.
Class: Metabolism > Biosynthesis of other secondary metabolites

[Reactions]
* Naringenin <=> 5,7,8-Trihydroxy-2-(4-hydroxyphenyl)-2,3-dihydro-4H-chromen-4-one (R13074). Catalysed by naringenin degradation protein FdeD: MYA_1515; naringenin degradation protein FdeE: MYA_1516.
* 5,7,8-Trihydroxy-2-(4-hydroxyphenyl)-2,3-dihydro-4H-chromen-4-one <=> (2E,4E)-2,4-Dihydroxy-4-[6-(4-hydroxyphenyl)-2,4-dioxodihydro-2H-pyran-3(4H)-ylidene]but-2-enoate (R13075). Catalysed by naringenin degradation protein FdeC: MYA_1514; naringenin degradation protein FdeH: MYA_1519.
* (2E,4E)-2,4-Dihydroxy-4-[6-(4-hydroxyphenyl)-2,4-dioxodihydro-2H-pyran-3(4H)-ylidene]but-2-enoate => Oxaloacetate + 5-(4-Hydroxyphenyl)-3-oxovalero-delta-lactone. (2E,4E)-2,4-Dihydroxy-4-[6-(4-hydroxyphenyl)-2,4-dioxodihydro-2H-pyran-3(4H)-ylidene]but-2-enoate + H2O <=> 5-(4-Hydroxyphenyl)-3-oxovalero-delta-lactone + Oxaloacetate (R13076). Catalysed by naringenin degradation protein FdeJ: MYA_1521.
* 5-(4-Hydroxyphenyl)-3-oxovalero-delta-lactone => 5-Hydroxy-5-(4-hydroxyphenyl)-3-oxopentanoate. 5-(4-Hydroxyphenyl)-3-oxovalero-delta-lactone + H2O <=> 5-Hydroxy-5-(4-hydroxyphenyl)-3-oxopentanoate (R13077). Catalysed by naringenin degradation protein FdeB: MYA_1513.
* 5-Hydroxy-5-(4-hydroxyphenyl)-3-oxopentanoate => 4-Hydroxy-4-(4-hydroxyphenyl)-butan-2-one. 5-Hydroxy-5-(4-hydroxyphenyl)-3-oxopentanoate <=> 4-Hydroxy-4-(4-hydroxyphenyl)-butan-2-one + CO2 (R13078). Catalysed by naringenin degradation protein FdeI: MYA_1520.
* 4-Hydroxy-4-(4-hydroxyphenyl)-butan-2-one => 4-Hydroxycinnamoylmethane. 4-Hydroxy-4-(4-hydroxyphenyl)-butan-2-one <=> 4-Hydroxycinnamoylmethane + H2O (R13079). Catalysed by naringenin degradation protein FdeI: MYA_1520.
* Daidzin => Daidzein. Daidzin + H2O <=> Daidzein + beta-D-Glucose (R13051, EC 3.2.1.21). Catalysed by beta-glucosidase: MYA_4458.
* Genistin => Genistein. Genistin + H2O <=> Genistein + beta-D-Glucose (R13052, EC 3.2.1.21). Catalysed by beta-glucosidase: MYA_4458.
* Isoquercitrin => Quercetin. Isoquercitrin + H2O <=> Quercetin + beta-D-Glucose (R13065, EC 3.2.1.21). Catalysed by beta-glucosidase: MYA_4458.
* Naringenin 7-O-beta-D-glucoside => Naringenin. Naringenin 7-O-beta-D-glucoside + H2O <=> Naringenin + beta-D-Glucose (R13081, EC 3.2.1.21). Catalysed by beta-glucosidase: MYA_4458.
